One subsystem of Lactobacillus acidophilus strain FSI4 (Tjmoutinho/Lactobacillus), a genome-scale metabolic model of Lactobacillus acidophilus: 7 reactions and 8 genes.
The model file names no subsystems; reactions are grouped by the subsystem or pathway that their identifiers have in BiGG, VMH, KEGG or MetaCyc, so a group may be only a fragment of its pathway.

1. D-xylose aldose-ketose-isomerase, EC 5.3.1.5
   Xylose <=> D-Lyxulose  (cytosol)
   Genes: 1579_._28_._peg_._732

2. UTP:alpha-D-glucose-1-phosphate uridylyltransferase, EC 2.7.7.9
   UTP + Glucose-1-phosphate <=> PPi + UDP-glucose  (cytosol)
   Genes: 1579_._28_._peg_._1676 or 1579_._28_._peg_._611

3. rxn05122, EC 3.2.1.67
   H2O + Digalacturonate <=> 2 D-Galacturonate  (cytosol)
   Genes: 1579_._28_._peg_._257

4. L-ribulose-5-phosphate 3-epimerase, EC 5.-.-.-, 5.1.3.1, 5.1.3.22
   L-ribulose-5-phosphate <=> L-Xylulose 5-phosphate  (cytosol)
   Genes: 1579_._28_._peg_._1417

5. L-Arabitol:NADP+ 1-oxidoreductase, EC 1.1.1.21
   NADP + L-Lyxitol <=> NADPH + H+ + L-Arabinose  (cytosol)
   Genes: 1579_._28_._peg_._1002

6. L-Arabinose aldose-ketose-isomerase, EC 5.3.1.4
   L-Arabinose <=> L-Ribulose  (cytosol)
   Genes: 1579_._28_._peg_._724

7. L-xylulose 1-phosphate glycolaldehyde-lyase (glycerone-phosphate-forming), EC 4.1.2.19
   L-Xylulose 1-phosphate <=> Glycerone-phosphate + Glycolaldehyde  (cytosol)
   Genes: 1579_._28_._peg_._586

Genes: 1579_._28_._peg_._724, 1579_._28_._peg_._732, 1579_._28_._peg_._1676, 1579_._28_._peg_._611, 1579_._28_._peg_._257, 1579_._28_._peg_._1417, 1579_._28_._peg_._1002, 1579_._28_._peg_._586

Subsystem: Pentose and glucuronate interconversions